# Selenocompound metabolism - Rhodococcus sp. WAY2
KEGG pathway rhwy00450
Organism: Rhodococcus sp. WAY2 (Prokaryotes > Bacteria > Actinomycetota > Rhodococcus)
Derived from the reference map by orthology, which does not show that the pathway is active here.
Only part of this genome's gene assignments is listed here.
Class: Metabolism > Metabolism of other amino acids

Reactions
L-Selenocysteine => L-Alanine + Hydrogen selenide. L-Selenocysteine + Reduced acceptor <=> Hydrogen selenide + L-Alanine + Acceptor (R03599, EC 4.4.1.16). Catalysed by cysteine desulfurase / selenocysteine lyase: sufS (GFS60_03294).
Selenate => Adenylyl selenate. ATP + Selenate <=> Diphosphate + Adenylyl selenate (R04929, EC 2.7.7.4). Catalysed by bifunctional enzyme CysN/CysC: cysN (GFS60_02264), cysN (GFS60_02481); sulfate adenylyltransferase subunit 1: cysN (GFS60_02486); sulfate adenylyltransferase subunit 2: cysD (GFS60_02263), cysD (GFS60_02482), cysD (GFS60_02487).
L-Selenocysteine => L-Selenocystathionine. O-Phosphorylhomoserine + L-Selenocysteine <=> L-Selenocystathionine + Orthophosphate (R04944, EC 2.5.1.48). Catalysed by cystathionine gamma-synthase: cth (GFS60_05029).
Selenohomocysteine => L-Selenomethionine. Selenohomocysteine + 5-Methyltetrahydropteroyltri-L-glutamate <=> L-Selenomethionine + Tetrahydropteroyltri-L-glutamate (R09365, EC 2.1.1.13, 2.1.1.14). Catalysed by 5-methyltetrahydrofolate--homocysteine methyltransferase: metH (GFS60_02900); 5-methyltetrahydropteroyltriglutamate--homocysteine methyltransferase: metE (GFS60_01630).
L-Selenocysteine => L-Selenocystathionine. O-Succinyl-L-homoserine + L-Selenocysteine <=> L-Selenocystathionine + Succinate (R04946, EC 2.5.1.48). Catalysed by cystathionine gamma-synthase: cth.
Selenate => Selenite. Selenite + H2O + Ferricytochrome c <=> Selenate + Ferrocytochrome c (R07229, EC 1.97.1.9). Catalysed by putative selenate reductase molybdopterin-binding subunit: xdhA (GFS60_00833), xdhA (GFS60_01447).
